# Lysine degradation - Labrenzia sp. VG12
KEGG pathway labr00310
Organism: Labrenzia sp. VG12 (Prokaryotes > Bacteria > Alphaproteobacteria > Labrenzia)
Genes are placed on KEGG's reference pathway by orthology. The organism may not use every step.
Class: Metabolism > Amino acid metabolism

Reactions
5-Oxopentanoate <=> Glutarate. 5-Oxopentanoate + NAD+ + H2O <=> Glutarate + NADH + H+ (R02401, EC 1.2.1.20). Catalysed by succinate-semialdehyde dehydrogenase / glutarate-semialdehyde dehydrogenase: gabD (CHH27_04130).
Glutarate => Glutaryl-CoA. Glutarate + Succinyl-CoA <=> Glutaryl-CoA + Succinate (R13035, EC 2.8.3.-). Catalysed by glutaryl-CoA transferase: CHH27_00995, CHH27_22875.
Glutaryl-CoA => Crotonoyl-CoA. Glutaryl-CoA + Electron-transferring flavoprotein <=> Crotonoyl-CoA + Reduced electron-transferring flavoprotein + CO2 (R02488, EC 1.3.8.6). Catalysed by glutaryl-CoA dehydrogenase: CHH27_20905.
Crotonoyl-CoA => (S)-3-Hydroxybutanoyl-CoA. (S)-3-Hydroxybutanoyl-CoA <=> Crotonoyl-CoA + H2O (R03026, EC 4.2.1.17). Catalysed by enoyl-CoA hydratase: CHH27_21430; 3-hydroxyacyl-CoA dehydrogenase / enoyl-CoA hydratase / 3-hydroxybutyryl-CoA epimerase: CHH27_26870.
(S)-3-Hydroxybutanoyl-CoA <=> Acetoacetyl-CoA. (S)-3-Hydroxybutanoyl-CoA + NAD+ <=> Acetoacetyl-CoA + NADH + H+ (R01975, EC 1.1.1.35). Catalysed by 3-hydroxyacyl-CoA dehydrogenase / enoyl-CoA hydratase / 3-hydroxybutyryl-CoA epimerase: CHH27_26870.
Acetoacetyl-CoA => Acetyl-CoA. 2 Acetyl-CoA <=> CoA + Acetoacetyl-CoA (R00238, EC 2.3.1.9). Catalysed by acetyl-CoA C-acetyltransferase: CHH27_26875, CHH27_24785, CHH27_20320, CHH27_18845, CHH27_19085.
D-Lysine <=> 6-Amino-2-oxohexanoate (R13034). Catalysed by D-lysine oxidase: CHH27_09265.
[Dihydrolipoyllysine-residue succinyltransferase] S-glutaryldihydrolipoyllysine => Glutaryl-CoA. Glutaryl-CoA + Enzyme N6-(dihydrolipoyl)lysine <=> CoA + [Dihydrolipoyllysine-residue succinyltransferase] S-glutaryldihydrolipoyllysine (R02571, EC 2.3.1.61). Catalysed by 2-oxoglutarate dehydrogenase E2 component (dihydrolipoamide succinyltransferase): CHH27_21935.
Enzyme N6-(dihydrolipoyl)lysine => Enzyme N6-(lipoyl)lysine. Enzyme N6-(dihydrolipoyl)lysine + NAD+ <=> Enzyme N6-(lipoyl)lysine + NADH + H+ (R07618, EC 1.8.1.4). Catalysed by dihydrolipoyl dehydrogenase: lpdA (CHH27_06230), lpdA (CHH27_16140), CHH27_21955.
(S)-5-Amino-3-oxohexanoic acid => Acetoacetate + L-3-Aminobutyryl-CoA. (S)-5-Amino-3-oxohexanoic acid + Acetyl-CoA <=> L-3-Aminobutyryl-CoA + Acetoacetate (R10564, EC 2.3.1.247). Catalysed by 3-keto-5-aminohexanoate cleavage enzyme: CHH27_20550.
Acetoacetate + Butanoyl-CoA => Acetoacetyl-CoA. Butanoyl-CoA + Acetoacetate <=> Butanoic acid + Acetoacetyl-CoA (R01365, EC 2.8.3.9). Catalysed by acetate CoA/acetoacetate CoA-transferase alpha subunit: CHH27_11470; acetate CoA/acetoacetate CoA-transferase beta subunit: CHH27_11475.
D-Lysine <=> 6-Amino-2-oxohexanoate. D-Lysine + 2-Oxo acid <=> 6-Amino-2-oxohexanoate + D-Amino acid (R02851, EC 2.6.1.21). Catalysed by D-alanine transaminase: CHH27_06130.
4-Trimethylammoniobutanal => 4-Trimethylammoniobutanoate. 4-Trimethylammoniobutanal + NAD+ + H2O <=> 4-Trimethylammoniobutanoate + NADH + H+ (R03283, EC 1.2.1.3). Catalysed by aldehyde dehydrogenase (NAD+): CHH27_01560, CHH27_09460, CHH27_26505, CHH27_14555, CHH27_17030.
4-Trimethylammoniobutanoate => Carnitine. 4-Trimethylammoniobutanoate + 2-Oxoglutarate + Oxygen <=> Carnitine + Succinate + CO2 (R02397, EC 1.14.11.1). Catalysed by gamma-butyrobetaine dioxygenase: CHH27_10980, CHH27_00295.
